lupulone and humulone biosynthesis in Blautia producta
Subsystem of YL58 (AGStecher/OMM12-Resource), a genome-scale metabolic model of Blautia producta. It holds 3 reactions.

1. Acetate:CoA ligase (AMP-forming), EC 6.2.1.1
   ATP + CoA + Acetate → PPi + H+ + AMP + Acetyl-CoA  (cytosol)

2. ATP:acetate adenylyltransferase, EC 6.2.1.1
   ATP + Acetate → PPi + Acetyl adenylate  (cytosol)

3. acetyl adenylate:CoA acetyltransferase, EC 6.2.1.1
   CoA + Acetyl adenylate → H+ + AMP + Acetyl-CoA  (cytosol)